Pathway: 2-Oxocarboxylic acid metabolism - Sulfuriroseicoccus oceanibius
KEGG pathway soa01210
Organism: Sulfuriroseicoccus oceanibius (Prokaryotes > Bacteria > Verrucomicrobiota > Sulfuriroseicoccus)
Projected from a reference pathway through KEGG orthologs, so not all of it need apply to this organism.
Class: Pathway map

[Valine/isoleucine biosynthesis, pyruvate => valine / 2-oxobutanoate => isoleucine (module M00019, complete in this genome)]
Step 1: Pyruvate => (S)-2-Acetolactate. (S)-2-Acetolactate + CO2 <=> 2 Pyruvate (R00226, EC 2.2.1.6). Catalysed by acetolactate synthase I/II/III large subunit: ilvB (G3M56_000125); acetolactate synthase I/III small subunit: ilvN (G3M56_000120).
Step 2: (S)-2-Acetolactate <=> 3-Hydroxy-3-methyl-2-oxobutanoic acid (R05071, EC 1.1.1.86). Catalysed by ketol-acid reductoisomerase: ilvC (G3M56_002885).
Step 3: 3-Hydroxy-3-methyl-2-oxobutanoic acid => (R)-2,3-Dihydroxy-3-methylbutanoate. (R)-2,3-Dihydroxy-3-methylbutanoate + NADP+ <=> 3-Hydroxy-3-methyl-2-oxobutanoic acid + NADPH + H+ (R04440, EC 1.1.1.86). Catalysed by ketol-acid reductoisomerase: ilvC.
Alternative to steps 2-3: (S)-2-Acetolactate => (R)-2,3-Dihydroxy-3-methylbutanoate. (R)-2,3-Dihydroxy-3-methylbutanoate + NADP+ <=> (S)-2-Acetolactate + NADPH + H+ (R04439, EC 1.1.1.86). Catalysed by ketol-acid reductoisomerase: ilvC.
Step 4: (R)-2,3-Dihydroxy-3-methylbutanoate => 3-Methyl-2-oxobutanoic acid. (R)-2,3-Dihydroxy-3-methylbutanoate <=> 3-Methyl-2-oxobutanoic acid + H2O (R04441, EC 4.2.1.9). Catalysed by dihydroxy-acid dehydratase: ilvD (G3M56_004485).
Step 5: 3-Methyl-2-oxobutanoic acid <=> L-Valine. L-Valine + 2-Oxoglutarate <=> 3-Methyl-2-oxobutanoic acid + L-Glutamate (R01214, EC 2.6.1.42). Catalysed by branched-chain amino acid aminotransferase: G3M56_010735, ilvE (G3M56_013630).
Step 6: New starting compound: 2-Oxobutanoate => (S)-2-Aceto-2-hydroxybutanoate. Pyruvate + 2-Oxobutanoate <=> (S)-2-Aceto-2-hydroxybutanoate + CO2 (R08648, EC 2.2.1.6). Catalysed by acetolactate synthase I/II/III large subunit: ilvB; acetolactate synthase I/III small subunit: ilvN.
Step 7: (S)-2-Aceto-2-hydroxybutanoate <=> (R)-3-Hydroxy-3-methyl-2-oxopentanoate (R05069, EC 1.1.1.86). Catalysed by ketol-acid reductoisomerase: ilvC.
Step 8: (R)-3-Hydroxy-3-methyl-2-oxopentanoate => (R)-2,3-Dihydroxy-3-methylpentanoate. (R)-2,3-Dihydroxy-3-methylpentanoate + NADP+ <=> (R)-3-Hydroxy-3-methyl-2-oxopentanoate + NADPH + H+ (R05068, EC 1.1.1.86). Catalysed by ketol-acid reductoisomerase: ilvC.
Step 9: (R)-2,3-Dihydroxy-3-methylpentanoate => (S)-3-Methyl-2-oxopentanoic acid. (R)-2,3-Dihydroxy-3-methylpentanoate <=> (S)-3-Methyl-2-oxopentanoic acid + H2O (R05070, EC 4.2.1.9). Catalysed by dihydroxy-acid dehydratase: ilvD.
Step 10: (S)-3-Methyl-2-oxopentanoic acid <=> L-Isoleucine. L-Isoleucine + 2-Oxoglutarate <=> (S)-3-Methyl-2-oxopentanoic acid + L-Glutamate (R02199, EC 2.6.1.42). Catalysed by branched-chain amino acid aminotransferase: G3M56_010735, ilvE.

[Citrate cycle, first carbon oxidation, oxaloacetate => 2-oxoglutarate (module M00010, complete in this genome)]
Step 1: Oxaloacetate + Acetyl-CoA => Citrate. Citrate + CoA <=> Acetyl-CoA + H2O + Oxaloacetate (R00351, EC 2.3.3.5). Catalysed by 2-methylcitrate synthase: G3M56_002385.
Step 2: Citrate => Isocitrate. Citrate <=> cis-Aconitate + H2O (R01325, EC 4.2.1.3). Catalysed by aconitate hydratase 2 / 2-methylisocitrate dehydratase: G3M56_004180. Then: Isocitrate <=> cis-Aconitate + H2O (R01900, EC 4.2.1.3). Catalysed by aconitate hydratase 2 / 2-methylisocitrate dehydratase: G3M56_004180. Alternatively: Citrate <=> Isocitrate (R01324, EC 4.2.1.3). Catalysed by aconitate hydratase 2 / 2-methylisocitrate dehydratase: G3M56_004180.
Step 3: Isocitrate => 2-Oxoglutarate. Isocitrate + NADP+ <=> Oxalosuccinate + NADPH + H+ (R01899, EC 1.1.1.42). Catalysed by isocitrate dehydrogenase: G3M56_007135. Then: Oxalosuccinate <=> 2-Oxoglutarate + CO2 (R00268, EC 1.1.1.42). Catalysed by isocitrate dehydrogenase: G3M56_007135. Alternatively: Isocitrate + NADP+ <=> 2-Oxoglutarate + CO2 + NADPH + H+ (R00267, EC 1.1.1.42). Catalysed by isocitrate dehydrogenase: G3M56_007135.

[Leucine biosynthesis, 2-oxoisovalerate => 2-oxoisocaproate (module M00432, complete in this genome)]
Step 1: 3-Methyl-2-oxobutanoic acid + Acetyl-CoA => alpha-Isopropylmalate. alpha-Isopropylmalate + CoA <=> Acetyl-CoA + 3-Methyl-2-oxobutanoic acid + H2O (R01213, EC 2.3.3.13). Catalysed by 2-isopropylmalate synthase: leuA (G3M56_002455).
Step 2: alpha-Isopropylmalate => (2R,3S)-3-Isopropylmalate. alpha-Isopropylmalate <=> 2-Isopropylmaleate + H2O (R03968, EC 4.2.1.33). Catalysed by 3-isopropylmalate/(R)-2-methylmalate dehydratase large subunit: leuC (G3M56_014245); 3-isopropylmalate/(R)-2-methylmalate dehydratase small subunit: leuD (G3M56_014235). Then: (2R,3S)-3-Isopropylmalate <=> 2-Isopropylmaleate + H2O (R04001, EC 4.2.1.33). Catalysed by 3-isopropylmalate/(R)-2-methylmalate dehydratase large subunit: leuC; 3-isopropylmalate/(R)-2-methylmalate dehydratase small subunit: leuD.
Step 3: (2R,3S)-3-Isopropylmalate => 4-Methyl-2-oxopentanoate. (2R,3S)-3-Isopropylmalate + NAD+ <=> (2S)-2-Isopropyl-3-oxosuccinate + NADH + H+ (R04426, EC 1.1.1.85). Catalysed by 3-isopropylmalate dehydrogenase: leuB (G3M56_008965). Then: 4-Methyl-2-oxopentanoate + CO2 <=> (2S)-2-Isopropyl-3-oxosuccinate (R01652). Non-enzymatic.

[Ornithine biosynthesis, glutamate => ornithine (module M00028, partly present)]
Step 1: L-Glutamate => N-Acetyl-L-glutamate. Acetyl-CoA + L-Glutamate <=> CoA + N-Acetyl-L-glutamate (R00259, EC 2.3.1.1). Catalysed by glutamate N-acetyltransferase / amino-acid N-acetyltransferase: argJ (G3M56_000610); amino-acid N-acetyltransferase: argA (G3M56_009810).
Step 2: N-Acetyl-L-glutamate => N-Acetyl-L-glutamate 5-phosphate. ATP + N-Acetyl-L-glutamate <=> ADP + N-Acetyl-L-glutamate 5-phosphate (R02649, EC 2.7.2.8). Catalysed by acetylglutamate kinase: argB (G3M56_000980).
Step 3: N-Acetyl-L-glutamate 5-phosphate => N-Acetyl-L-glutamate 5-semialdehyde. N-Acetyl-L-glutamate 5-semialdehyde + Orthophosphate + NADP+ <=> N-Acetyl-L-glutamate 5-phosphate + NADPH + H+ (R03443, EC 1.2.1.38). Catalysed by N-acetyl-gamma-glutamyl-phosphate reductase: G3M56_010740.
Step 4: N-Acetyl-L-glutamate 5-semialdehyde => N-Acetylornithine. Reaction R02283. No gene is listed for this step.
Step 5: N-Acetylornithine => L-Ornithine. N-Acetylornithine + L-Glutamate <=> L-Ornithine + N-Acetyl-L-glutamate (R02282, EC 2.3.1.35). Catalysed by glutamate N-acetyltransferase / amino-acid N-acetyltransferase: argJ.

[Isoleucine biosynthesis, pyruvate => 2-oxobutanoate (module M00535, partly present)]
Step 1: Pyruvate => (R)-2-Methylmalate. Reaction R07399. No gene is listed for this step.
Step 2: (R)-2-Methylmalate => 2-Methylmaleate. (R)-2-Methylmalate <=> 2-Methylmaleate + H2O (R03896, EC 4.2.1.35). Catalysed by 3-isopropylmalate/(R)-2-methylmalate dehydratase large subunit: leuC; 3-isopropylmalate/(R)-2-methylmalate dehydratase small subunit: leuD.
Step 3: 2-Methylmaleate => D-erythro-3-Methylmalate. 2-Methylmaleate + H2O <=> D-erythro-3-Methylmalate (R03898, EC 4.2.1.35). Catalysed by 3-isopropylmalate/(R)-2-methylmalate dehydratase large subunit: leuC; 3-isopropylmalate/(R)-2-methylmalate dehydratase small subunit: leuD.
Step 4: D-erythro-3-Methylmalate => 2-Oxobutanoate. 2-Oxobutanoate + CO2 + NADH + H+ <=> D-erythro-3-Methylmalate + NAD+ (R00994, EC 1.1.1.85). Catalysed by 3-isopropylmalate dehydrogenase: leuB.

[Further reactions]
L-Aspartate => 4-Phospho-L-aspartate. ATP + L-Aspartate <=> ADP + 4-Phospho-L-aspartate (R00480, EC 2.7.2.4). Catalysed by aspartate kinase: G3M56_010660.
4-Phospho-L-aspartate => L-Aspartate 4-semialdehyde. L-Aspartate 4-semialdehyde + Orthophosphate + NADP+ <=> 4-Phospho-L-aspartate + NADPH + H+ (R02291, EC 1.2.1.11). Catalysed by aspartate-semialdehyde dehydrogenase: G3M56_013145.
Links 2-Oxoglutarate + L-Phenylalanine and L-Glutamate + Phenylpyruvate. L-Phenylalanine + 2-Oxoglutarate <=> Phenylpyruvate + L-Glutamate (R00694, EC 2.6.1.1). Catalysed by aspartate aminotransferase: G3M56_004630.
Links 2-Oxoglutarate + L-Tyrosine and L-Glutamate + 3-(4-Hydroxyphenyl)pyruvate. L-Tyrosine + 2-Oxoglutarate <=> 3-(4-Hydroxyphenyl)pyruvate + L-Glutamate (R00734, EC 2.6.1.1). Catalysed by aspartate aminotransferase: G3M56_004630.
2-Oxoglutarate => Succinyl-CoA. 2-Oxoglutarate + CoA + NAD+ <=> Succinyl-CoA + CO2 + NADH + H+ (R08549, EC 1.2.1.105). Catalysed by 2-oxoglutarate dehydrogenase E1 component: G3M56_010805; dihydrolipoyl dehydrogenase: lpdA (G3M56_001875); 2-oxoglutarate dehydrogenase E2 component (dihydrolipoamide succinyltransferase): odhB (G3M56_010800).
2-Oxoadipate => Glutaryl-CoA. 2-Oxoadipate + CoA + NAD+ <=> Glutaryl-CoA + CO2 + NADH + H+ (R01933, EC 1.2.1.-). Catalysed by dihydrolipoyl dehydrogenase: lpdA; 2-oxoglutarate dehydrogenase E2 component (dihydrolipoamide succinyltransferase): odhB.
Pyruvate => Acetyl-CoA. Pyruvate + CoA + NAD+ <=> Acetyl-CoA + CO2 + NADH + H+ (R00209, EC 1.2.1.104). Catalysed by pyruvate dehydrogenase E1 component subunit alpha: pdhA (G3M56_001860); pyruvate dehydrogenase E1 component subunit beta: G3M56_001865; dihydrolipoyl dehydrogenase: lpdA; pyruvate dehydrogenase E2 component (dihydrolipoyllysine-residue acetyltransferase): G3M56_001870, G3M56_009085.
3-Methyl-2-oxobutanoic acid => 2-Methylpropanoyl-CoA. 3-Methyl-2-oxobutanoic acid + CoA + NAD+ <=> 2-Methylpropanoyl-CoA + CO2 + NADH + H+ (R01210, EC 1.2.1.25). Catalysed by dihydrolipoyl dehydrogenase: lpdA.
2-Oxobutanoate <=> (S)-2-Aminobutanoate. (S)-2-Aminobutanoate + 2-Oxoglutarate <=> 2-Oxobutanoate + L-Glutamate (R10991, EC 2.6.1.42). Catalysed by branched-chain amino acid aminotransferase: G3M56_010735, ilvE.
(S)-3-Methyl-2-oxopentanoic acid => (S)-2-Methylbutanoyl-CoA. (S)-3-Methyl-2-oxopentanoic acid + CoA + NAD+ <=> (S)-2-Methylbutanoyl-CoA + CO2 + NADH + H+ (R03171, EC 1.2.1.25). Catalysed by dihydrolipoyl dehydrogenase: lpdA.
Oxaloacetate <=> L-Aspartate. L-Aspartate + 2-Oxoglutarate <=> Oxaloacetate + L-Glutamate (R00355, EC 2.6.1.1). Catalysed by aspartate aminotransferase: G3M56_004630.
alpha-Isopropylmalate => (2R,3S)-3-Isopropylmalate. (2R,3S)-3-Isopropylmalate <=> alpha-Isopropylmalate (R10170, EC 4.2.1.33). Catalysed by 3-isopropylmalate/(R)-2-methylmalate dehydratase large subunit: leuC; 3-isopropylmalate/(R)-2-methylmalate dehydratase small subunit: leuD.
(2R,3S)-3-Isopropylmalate => 4-Methyl-2-oxopentanoate. (2R,3S)-3-Isopropylmalate + NAD+ <=> 4-Methyl-2-oxopentanoate + CO2 + NADH + H+ (R10052, EC 1.1.1.85). Catalysed by 3-isopropylmalate dehydrogenase: leuB.
4-Methyl-2-oxopentanoate <=> L-Leucine. L-Leucine + 2-Oxoglutarate <=> 4-Methyl-2-oxopentanoate + L-Glutamate (R01090, EC 2.6.1.42). Catalysed by branched-chain amino acid aminotransferase: G3M56_010735, ilvE.
4-Methyl-2-oxopentanoate => 3-Methylbutanoyl-CoA. 4-Methyl-2-oxopentanoate + CoA + NAD+ <=> 3-Methylbutanoyl-CoA + CO2 + NADH + H+ (R01651, EC 1.2.1.25). Catalysed by dihydrolipoyl dehydrogenase: lpdA.
2-(2'-Methylthio)ethylmalic acid <=> 3-(2'-Methylthio)ethylmalic acid (R08620, EC 4.2.1.170). Catalysed by 3-isopropylmalate/(R)-2-methylmalate dehydratase large subunit: leuC.
Links 2-Oxo-5-methylthiopentanoic acid and Homomethionine. 2-Oxo-5-methylthiopentanoic acid + L-Amino acid <=> Homomethionine + 2-Oxo acid (R08622, EC 2.6.1.-). Catalysed by branched-chain amino acid aminotransferase: G3M56_010735, ilvE.
2-(3'-Methylthio)propylmalic acid <=> 3-(3'-Methylthio)propylmalic acid (R08624, EC 4.2.1.170). Catalysed by 3-isopropylmalate/(R)-2-methylmalate dehydratase large subunit: leuC.
Links 2-Oxo-6-methylthiohexanoic acid and Dihomomethionine. 2-Oxo-6-methylthiohexanoic acid + L-Amino acid <=> Dihomomethionine + 2-Oxo acid (R08626, EC 2.6.1.-). Catalysed by branched-chain amino acid aminotransferase: G3M56_010735, ilvE.
2-(4'-Methylthio)butylmalic acid <=> 3-(4'-Methylthio)butylmalic acid (R08628, EC 4.2.1.170). Catalysed by 3-isopropylmalate/(R)-2-methylmalate dehydratase large subunit: leuC.
2-(5'-Methylthio)pentylmalic acid <=> 3-(5'-Methylthio)pentylmalic acid (R08634, EC 4.2.1.170). Catalysed by 3-isopropylmalate/(R)-2-methylmalate dehydratase large subunit: leuC.
2-(6'-Methylthio)hexylmalic acid <=> 3-(6'-Methylthio)hexylmalic acid (R08641, EC 4.2.1.170). Catalysed by 3-isopropylmalate/(R)-2-methylmalate dehydratase large subunit: leuC.
2-(7'-Methylthio)heptylmalic acid <=> 3-(7'-Methylthio)heptylmalic acid (R08645, EC 4.2.1.170). Catalysed by 3-isopropylmalate/(R)-2-methylmalate dehydratase large subunit: leuC.

[Modules complete in this genome]
Valine/isoleucine biosynthesis, pyruvate => valine / 2-oxobutanoate => isoleucine (M00019)
Citrate cycle, first carbon oxidation, oxaloacetate => 2-oxoglutarate (M00010)
Citrate cycle, second carbon oxidation, 2-oxoglutarate => oxaloacetate (M00011)
Leucine biosynthesis, 2-oxoisovalerate => 2-oxoisocaproate (M00432)
Pyruvate oxidation, pyruvate => acetyl-CoA (M00307)
